Pyrimidine catabolism in an organism or community that the file does not name
Subsystem of P2_A4 (Mvgnu/glyclact), a genome-scale metabolic model of an organism or community that the file does not name. It holds 5 reactions and 2 genes.
The model file names no subsystems; reactions are grouped by the subsystem or pathway that their identifiers have in BiGG, VMH, KEGG or MetaCyc, so a group may be only a fragment of its pathway.

1. Dihydropyrimidinase (5,6-dihydrouracil) (DHPM1), EC 3.5.2.2
   5,6-dihydrouracil + H2O -> N-Carbamoyl-beta-alanine + H+  (cytosol)

2. B-ureidopropionase (UPPN), EC 3.5.1.6
   N-Carbamoyl-beta-alanine + H2O + 2 H+ -> Beta-Alanine + CO2 + Ammonium  (cytosol)
   Genes: OOCKOHEF_02070

3. Dihydropyrimidinase (dihydrothymine) (DHPM2), EC 3.5.2.2
   5,6-Dihydrothymine + H2O -> 3-Ureidoisobutyrate + H+  (cytosol)

4. Beta-ureidopropionase (D-3-amino-isobutanoate forming) (BUP2)
   3-Ureidoisobutyrate + H2O + 2 H+ -> D-3-Amino-isobutanoate + CO2 + Ammonium  (cytosol)
   Genes: OOCKOHEF_02997

5. Dihydrothymin dehydrogenase (NADP) (DURAD2), EC 1.3.1.2
   5,6-Dihydrothymine + NADP+ <-> H+ + NADPH + Thymine  (cytosol)